Organism: Homo sapiens
Category: Metabolic

## Summary
A triglyceride (TG, triacylglycerol, TAG, or triacylglyceride) is an ester derived from glycerol and three fatty acids. Triglycerides are the main constituents of body fat in humans and other animals, as well as vegetable fat. They are also present in the blood to enable the bidirectional transference of adipose fat and blood glucose from the liver, and are a major component of human skin oils. (Wikipedia) De novo biosynthesis of triglycerides is also known as the phosphatidic acid pathway, and it is mainly associated with the liver and adipose tissue. All membrane-localized enzymes are coloured dark green in the image. First, dihydroxyacetone phosphate (or glycerone phosphate) from glycolysis is used by the cytosolic enzyme glycerol-3-phosphate dehydrogenase [NAD(+)] to synthesize sn-glycerol 3-phosphate. Second, the mitochondrial outer membrane enzyme glycerol-3-phosphate acyltransferase esterifies an acyl-group to the sn-1 position of sn-glycerol 3-phosphate to form 1-acyl-sn-glycerol 3-phosphate (lysophosphatidic acid or LPA). The next three steps are localized to the endoplasmic reticulum membrane. The enzyme 1-acyl-sn-glycerol-3-phosphate acyltransferase converts LPA into phosphatidic acid (1,2-diacyl-sn-glycerol 3-phosphate) by esterifying an acyl-group to the sn-2 position of the glycerol backbone. Next, magnesium-dependent phosphatidate phosphatase catalyzes the conversion of phosphatidic acid into diacylglycerol. Last, the enzyme diacylglycerol O-acyltransferase synthesizes triacylglycerol from diacylglycerol and a fatty acyl-CoA.

## Proteins
Glycerol-3-phosphate acyltransferase 1, mitochondrial (GPAM, Q9HCL2); Glycerol-3-phosphate dehydrogenase [NAD(+)], cytoplasmic (GPD1, P21695); 1-acyl-sn-glycerol-3-phosphate acyltransferase alpha (AGPAT1, Q99943); Diacylglycerol O-acyltransferase 1 (DGAT1, O75907); Phosphatidate phosphatase LPIN1 (LPIN1, Q14693)

## Metabolites
Coenzyme A; DG(24:0/20:1(11Z)/0:0); Dihydroxyacetone phosphate; Docosahexaenoyl-CoA; Glycerol 3-phosphate; Gondoyl-CoA; Hydrogen Ion; LPA(24:0/0:0); NAD; NADH; PA(24:0/20:1(11Z)); Phosphate; TG(24:0/20:1(11Z)/22:6(4Z,7Z,10Z,13Z,16Z,19Z)); Tetracosanoyl-CoA; Water

## Reactions and transport
1. NADH + Dihydroxyacetone phosphate + Hydrogen Ion => NAD + Glycerol 3-phosphate; enzyme: Glycerol-3-phosphate dehydrogenase [NAD(+)], cytoplasmic (GPD1)
2. Tetracosanoyl-CoA + Glycerol 3-phosphate => Coenzyme A + LPA(24:0/0:0); enzyme: Glycerol-3-phosphate acyltransferase 1, mitochondrial (GPAM)
3. Gondoyl-CoA + LPA(24:0/0:0) => Coenzyme A + PA(24:0/20:1(11Z)); enzyme: 1-acyl-sn-glycerol-3-phosphate acyltransferase alpha (AGPAT1)
4. Water + PA(24:0/20:1(11Z)) => Phosphate + DG(24:0/20:1(11Z)/0:0); enzyme: Phosphatidate phosphatase LPIN1 (LPIN1)
5. Docosahexaenoyl-CoA + DG(24:0/20:1(11Z)/0:0) => Coenzyme A + TG(24:0/20:1(11Z)/22:6(4Z,7Z,10Z,13Z,16Z,19Z)); enzyme: Diacylglycerol O-acyltransferase 1 (DGAT1)

## Linked pathways
Glycolysis via Dihydroxyacetone phosphate

## References
PMID 18238778, PMID 21873652, PMID 16214399, PMID 8944226, PMID 24549054, PMID 7772607, PMID 14702039, PMID 17974005

Pathway: De Novo Triacylglycerol Biosynthesis TG(24:0/20:1(11Z)/22:6(4Z,7Z,10Z,13Z,16Z,19Z)) (SMP0020323, PW021198)